# Cardiolipin Biosynthesis CL(i-14:0/18:2(9Z,11Z)/18:2(9Z,11Z)/19:0) (SMP0242237, PW243989)

Organism: Homo sapiens
Category: Metabolite Pathway / Metabolic

## Summary
Cardiolipin (CL) is an important component of the inner mitochondrial membrane where it constitutes about 20% of the total lipid composition. It is essential for the optimal function of numerous enzymes that are involved in mitochondrial energy metabolism (Wikipedia). Cardiolipin biosynthesis occurs mainly in the mitochondria, but there also exists an alternative synthesis route for CDP-diacylglycerol that takes place in the endoplasmic reticulum. This second route may supplement this pathway. All membrane-localized enzymes are coloured dark green in the image. First, dihydroxyacetone phosphate (or glycerone phosphate) from glycolysis is used by the cytosolic enzyme glycerol-3-phosphate dehydrogenase [NAD(+)] to synthesize sn-glycerol 3-phosphate. Second, the mitochondrial outer membrane enzyme glycerol-3-phosphate acyltransferase esterifies an acyl-group to the sn-1 position of sn-glycerol 3-phosphate to form 1-acyl-sn-glycerol 3-phosphate (lysophosphatidic acid or LPA). Third, the enzyme 1-acyl-sn-glycerol-3-phosphate acyltransferase converts LPA into phosphatidic acid (PA or 1,2-diacyl-sn-glycerol 3-phosphate) by esterifying an acyl-group to the sn-2 position of the glycerol backbone. PA is then transferred to the inner mitochondrial membrane to continue cardiolipin synthesis. Fourth, magnesium-dependent phosphatidate cytidylyltransferase catalyzes the conversion of PA into CDP-diacylglycerol. Fifth, CDP-diacylglycerol--glycerol-3-phosphate 3-phosphatidyltransferase synthesizes phosphatidylglycerophosphate (PGP). Sixth, phosphatidylglycerophosphatase and protein-tyrosine phosphatase dephosphorylates PGP to form phosphatidylglycerol (PG). Last, cardiolipin synthase catalyzes the synthesis of cardiolipin by transferring a phosphatidyl group from a second CDP-diacylglycerol to PG. It requires a divalent metal cation cofactor.

## Proteins
Glycerol-3-phosphate dehydrogenase [NAD(+)], cytoplasmic (GPD1, P21695); 1-Acyl-sn-glycerol-3-phosphate acyltransferase epsilon (AGPAT5, Q9NUQ2); Phosphatidate cytidylyltransferase 2 (CDS2, O95674); CDP-diacylglycerol--glycerol-3-phosphate 3-phosphatidyltransferase, mitochondrial (PGS1, Q32NB8); Phosphatidylglycerophosphatase and protein-tyrosine phosphatase 1 (PTPMT1, Q8WUK0); Cardiolipin synthase (CRLS1, Q9UJA2); Glycerol-3-phosphate acyltransferase

## Genes in the diagram
GPAM

## Metabolites
(9Z,11Z)-Octadecadienoyl-CoA; CDP-DG(i-14:0/18:2(9Z,11Z)); Coenzyme A; Cytidine monophosphate; Cytidine triphosphate; Dihydroxyacetone phosphate; Glycerol 3-phosphate; Hydrogen Ion; Isotetradecanoyl-CoA; LysoPA(i-14:0/0:0); NAD; NADH; PG(16:0/16:0); Phosphate; Pyrophosphate; Water

## Reactions among these elements
1. Dihydroxyacetone phosphate + NADH => Glycerol 3-phosphate + NAD; catalyst: Glycerol-3-phosphate dehydrogenase [NAD(+)], cytoplasmic (GPD1)
2. Isotetradecanoyl-CoA + Glycerol 3-phosphate => Coenzyme A + LysoPA(i-14:0/0:0); catalyst: Glycerol-3-phosphate acyltransferase (GPAM)

## References
PMID 16678169, PMID 21173190, PMID 22409430, PMID 18238778, PMID 16460752, PMID 24549054, PMID 7772607, PMID 14702039, PMID 17974005